VYCS01-draft (chinnyy/Gapseq_sponge_MAGs): ppGpp biosynthesis
Organism: an organism or community that the file does not name
14 reactions and 2 genes.

1. ATP:2'-deoxy-5-hydroxymethylcytidine-5'-diphosphate phosphotransferase, EC 2.7.4.6
   ATP + 2'-Deoxy-5-hydroxymethylcytidine-5'-diphosphate <-> ADP + 2'-Deoxy-5-hydroxymethylcytidine-5'-triphosphate  (cytosol)
   Genes: contig_1_392203_391796

2. ATP:UDP phosphotransferase, EC 2.7.4.6
   ATP + UDP <-> ADP + UTP  (cytosol)
   Genes: contig_1_392203_391796

3. ATP:GDP phosphotransferase, EC 2.7.4.6
   ATP + GDP <-> ADP + GTP  (cytosol)
   Genes: contig_1_392203_391796

4. ATP:nucleoside-diphosphate phosphotransferase, EC 2.7.4.6
   ATP + NDP <-> ADP + NTP  (cytosol)
   Genes: contig_1_392203_391796

5. ATP:GTP 3'-diphosphotransferase, EC 2.7.6.5
   ATP + GTP -> 2 H+ + AMP + Guanosine 5'-triphosphate,3'-diphosphate  (cytosol)
   Genes: contig_1_735829_734666

6. ATP:CDP phosphotransferase, EC 2.7.4.6
   ATP + CDP <-> ADP + CTP  (cytosol)
   Genes: contig_1_392203_391796

7. ATP:IDP phosphotransferase, EC 2.7.4.6
   ATP + IDP <-> ADP + ITP  (cytosol)
   Genes: contig_1_392203_391796

8. ATP:dADP phosphotransferase, EC 2.7.4.6
   ATP + dADP <-> ADP + dATP  (cytosol)
   Genes: contig_1_392203_391796

9. ATP:dGDP phosphotransferase, EC 2.7.4.6
   ATP + dGDP <-> ADP + dGTP  (cytosol)
   Genes: contig_1_392203_391796

10. ATP:dTDP phosphotransferase, EC 2.7.4.6
   ATP + dTDP <-> ADP + TTP  (cytosol)
   Genes: contig_1_392203_391796

11. ATP:dCDP phosphotransferase, EC 2.7.4.6
   ATP + dCDP <-> ADP + dCTP  (cytosol)
   Genes: contig_1_392203_391796

12. ATP:dUDP phosphotransferase, EC 2.7.4.6
   ATP + dUDP <-> ADP + dUTP  (cytosol)
   Genes: contig_1_392203_391796

13. ATP:dIDP phosphotransferase, EC 2.7.4.6
   ATP + dIDP <-> ADP + dITP  (cytosol)
   Genes: contig_1_392203_391796

14. GDP diphosphokinase, EC 2.7.6.5
   ATP + GDP -> 2 H+ + AMP + Guanosine 3',5'-bis(diphosphate)  (cytosol)
   Genes: contig_1_735829_734666